C_comes_ATCC27758 (cumbof/muODE): spermidine biosynthesis I
Organism: an organism or community that the file does not name
4 reactions and 2 genes.

1. S-adenosyl-L-methionine carboxy-lyase [(5-deoxy-5-adenosyl)(3-aminopropyl)methylsulfonium-forming] (rxn00127_c0), EC 4.1.1.50
   H+ + S-Adenosyl-L-methionine -> CO2 + S-Adenosylmethioninamine  (cytosol)
   Genes: NZ_DS499531_1_7

2. S-Adenosylmethioninamine:putrescine 3-aminopropyltransferase (rxn01406_c0), EC 2.5.1.16
   S-Adenosylmethioninamine + Putrescine <-> H+ + 5-Methylthioadenosine + Spermidine  (cytosol)
   Genes: NZ_DS499531_1_4

3. S-adenosylmethioninamine:spermidine 3-aminopropyltransferase (rxn02061_c0), EC 2.5.1.16
   S-Adenosylmethioninamine + Spermidine <-> H+ + 5-Methylthioadenosine + Spermine  (cytosol)
   Genes: NZ_DS499531_1_4

4. S-adenosylmethioninamine:cadaverine 3-aminopropyltransferase (rxn12049_c0), EC 2.5.1.16
   S-Adenosylmethioninamine + Cadaverine <-> H+ + 5-Methylthioadenosine + Aminopropylcadaverine  (cytosol)
   Genes: NZ_DS499531_1_4